One subsystem of iFF708 (Sophlechim/Modelagem-in-silico-de-plataformas-microbianas-em-escala-gen-mica), a genome-scale metabolic model of Saccharomyces cerevisiae S288C: 11 reactions and 3 genes.

reaction | equation | compartment | EC | gene rule | PMID
Pyridoxamine 5'-phosphate oxidase | pyridoxine_C8H11NO3 + oxygen <=> hydrogen peroxide_H2O2 + pyridoxal_C8H9NO3 | cytosol | 1.4.3.5 | PDX3 [YBR035C] | -
Pyridoxamine 5'-phosphate oxidase | pyridoxal_C8H9NO3 + NH3_H3N + oxygen <=> hydrogen peroxide_H2O2 + pyridoxamine_C8H12N2O2 | cytosol | 1.4.3.5 | PDX3 [YBR035C] | -
Pyridoxamine 5'-phosphate oxidase | pyridoxine 5'-phosphate_C8H12NO6P + oxygen <=> hydrogen peroxide_H2O2 + pyridoxal 5'-phosphate_C8H10NO6P | cytosol | 1.4.3.5 | PDX3 [YBR035C] | -
Pyridoxine kinase | pyridoxamine_C8H12N2O2 + ATP_C10H16N5O13P3 => pyridoxamine 5'-phosphate_C8H13N2O5P + ADP_C10H15N5O10P2 | cytosol | 2.7.1.35 | - | -
Hypothetical enzyme | pyridoxamine 5'-phosphate_C8H13N2O5P => phosphate_H3O4P + pyridoxamine_C8H12N2O2 | cytosol | 3.1.3.- | - | -
Pyridoxamine 5'-phosphate oxidase | pyridoxamine 5'-phosphate_C8H13N2O5P + oxygen => hydrogen peroxide_H2O2 + pyridoxal 5'-phosphate_C8H10NO6P + NH3_H3N | cytosol | 1.4.3.5 | PDX3 [YBR035C] | -
Pyridoxamine 5'-phosphate oxidase | pyridoxamine 5'-phosphate_C8H13N2O5P + oxygen => hydrogen peroxide_H2O2 + pyridoxal 5'-phosphate_C8H10NO6P + NH3_H3N | cytosol | 1.4.3.5 | PDX3 [YBR035C] | -
Pyridoxine kinase | pyridoxal_C8H9NO3 + ATP_C10H16N5O13P3 => pyridoxal 5'-phosphate_C8H10NO6P + ADP_C10H15N5O10P2 | cytosol | 2.7.1.35 | - | -
Pyridoxine kinase | pyridoxine_C8H11NO3 + ATP_C10H16N5O13P3 => pyridoxine 5'-phosphate_C8H12NO6P + ADP_C10H15N5O10P2 | cytosol | 2.7.1.35 | - | -
Phosphoserine aminotransferase | L-glutamate_C5H9NO4 + 2-oxo-3-hydroxy-4-phosphobutanoate_C4H7O8P <=> 2-oxoglutarate_C5H6O5 + O-phospho-4-hydroxy-L-threonine_C4H10NO7P | cytosol | 2.6.1.52 | SER1 [YOR184W] | -
Threonine synthase | O-phospho-4-hydroxy-L-threonine_C4H10NO7P => 4-hydroxy-L-threonine_C4H9NO4 + phosphate_H3O4P | cytosol | 4.2.3.1 | THR4 [YCR053W] | -

Subsystem: Pyridoxine (vitamin B6) metabolism